One subsystem of Path2Models BMID000000141405, a genome-scale metabolic model of Acinetobacter baumannii (strain AYE): 93 reactions and 120 genes.
The model assigns no subsystems; reactions are grouped by the KEGG pathway of their KEGG reaction, so a group may be only a fragment of its pathway. Arrows are two-way because the pipeline did not curate directions.

1. ATP:D-ribose-5-phosphate diphosphotransferase, EC 2.7.6.1
   H(+) + AMP + 5-phosphoribosyl diphosphate <=> ATP + D-ribose 5-phosphate  (intracellular)
   Genes: ABAYE1789 or ABAYE2981 or MetaCyc_GJXF_1736_MONOMER or MetaCyc_GJXF_2876_MONOMER

2. D-Ribose 1,5-phosphomutase, EC 5.4.2.2, 5.4.2.7
   alpha-D-ribose 1-phosphate(2-) <=> D-ribose 5-phosphate  (intracellular)
   Genes: ABAYE2928

3. ADP-ribose ribophosphohydrolase, EC 3.6.1.-, 3.6.1.13, 3.6.1.21, 3.6.1.53
   H2O + ADP-D-ribose <=> 2 H(+) + AMP + D-ribose 5-phosphate  (intracellular)
   Genes: ABAYE3519 or MetaCyc_GJXF_3403_MONOMER

4. 5'-Inosinate phosphoribohydrolase, EC 3.2.2.12
   hypoxanthine + D-ribose 5-phosphate <=> IMP(2-) + H2O  (intracellular)
   Genes: ABAYE3887

5. IMP:L-aspartate ligase (GDP-forming), EC 6.3.4.4
   H(+) + IMP(2-) + L-aspartate(1-) + GTP <=> 2 H(+) + GDP(2-) + N(6)-(1,2-dicarboxylatoethyl)-AMP(4-) + phosphate  (intracellular)
   Genes: ABAYE2592 or MetaCyc_GJXF_2494_MONOMER

6. N6-(1,2-dicarboxyethyl)AMP AMP-lyase (fumarate-forming), EC 4.3.2.2
   AMP + fumarate(2-) <=> N(6)-(1,2-dicarboxylatoethyl)-AMP(4-)  (intracellular)
   Genes: ABAYE1039 or MetaCyc_GJXF_1022_MONOMER

7. 2'-Deoxyguanosine 5'-diphosphate:oxidized-thioredoxin 2'-oxidoreductase, EC 1.17.4.1
   thioredoxin + GDP(2-) <=> thioredoxin disulfide + H2O + dGDP  (intracellular)
   Genes: ABAYE3065 or ABAYE3067

8. ATP:dGMP phosphotransferase, EC 2.7.4.12, 2.7.4.8
   dGDP + ADP <=> ATP + dGMP(2-)  (intracellular)
   Genes: ABAYE0312

9. 2'-Deoxyguanosine 5'-monophosphate phosphohydrolase, EC 3.1.3.2, 3.1.3.31, 3.1.3.5, 3.1.3.6, 3.6.1.11
   H2O + dGMP(2-) <=> 2'-deoxyguanosine + phosphate  (intracellular)
   Genes: ABAYE1047 or ABAYE1886

10. dGTP triphosphohydrolase, EC 3.1.5.1
   H2O + dGTP(3-) <=> H(+) + triphosphate(4-) + 2'-deoxyguanosine  (intracellular)
   Genes: ABAYE0911 or MetaCyc_GJXF_905_MONOMER

11. ATP:deoxyguanosine 5'-phosphotransferase, EC 2.7.1.113, 2.7.1.74
   H(+) + dGMP(2-) + ADP <=> ATP + 2'-deoxyguanosine  (intracellular)
   Genes: ABAYE1047 or ABAYE1886

12. 2'-Deoxyguanosine 5'-triphosphate diphosphohydrolase, EC 3.5.4.25, 3.6.1.-, 3.6.1.19, 3.6.1.23, 3.6.1.55, 3.6.1.56
   H2O + dGTP(3-) <=> H(+) + diphosphate(3-) + dGMP(2-)  (intracellular)
   Genes: ABAYE3296

13. 5-phosphoribosylamine:diphosphate phospho-alpha-D-ribosyltransferase (glutamate-amidating), EC 2.4.2.14
   H2O + L-glutamine zwitterion + 5-phosphoribosyl diphosphate <=> diphosphate(3-) + 5-phosphonato-D-ribosylaminium(1-) + L-glutamate  (intracellular)
   Genes: ABAYE1280 or MetaCyc_GJXF_3433_MONOMER or MetaCyc_GJXF_1255_MONOMER

14. Xanthosine-5'-phosphate:L-glutamine amido-ligase (AMP-forming), EC 6.3.4.1, 6.3.5.2
   H2O + 5'-xanthylate(2-) + ATP + L-glutamine zwitterion <=> 2 H(+) + diphosphate(3-) + GMP(3-) + AMP + L-glutamate  (intracellular)
   Genes: ABAYE1456 or ABAYE3740 or MetaCyc_GJXF_1421_MONOMER or MetaCyc_GJXF_2816_MONOMER or MetaCyc_GJXF_3604_MONOMER

15. 5'-Phosphoribosylformylglycinamide:L-glutamine amido-ligase (ADP-forming), EC 6.3.5.3
   H2O + ATP + L-glutamine zwitterion + N(2)-formyl-N(1)-(5-phospho-D-ribosyl)glycinamide(2-) <=> H(+) + 2-(Formamido)-N1-(5-prime-phosphoribosyl)acetamidine + ADP + L-glutamate + phosphate  (intracellular)
   Genes: ABAYE0912 or MetaCyc_GJXF_906_MONOMER

16. 2-(Formamido)-N1-(5-phosphoribosyl)acetamidine cyclo-ligase (ADP-forming), EC 6.3.3.1
   H(+) + ATP + 2-(Formamido)-N1-(5-prime-phosphoribosyl)acetamidine <=> H(+) + 5-amino-1-(5-phosphonato-D-ribosyl)imidazol-3-ium + ADP + phosphate  (intracellular)
   Genes: ABAYE0889 or MetaCyc_GJXF_886_MONOMER

17. 5-amino-1-(5-phospho-D-ribosyl)imidazole:carbon-dioxide ligase (ADP-forming), EC 6.3.4.18
   2 H(+) + 5-carboxylatoamino-1-(5-O-phosphonato-D-ribosyl)imidazole(3-) + ADP + phosphate <=> ATP + 5-amino-1-(5-phosphonato-D-ribosyl)imidazol-3-ium + bicarbonate  (intracellular)
   Genes: ABAYE3871 or MetaCyc_GJXF_3734_MONOMER

18. 1-(5-phospho-D-ribosyl)-5-amino-4-imidazolecarboxylate carboxy-lyase, EC 4.1.1.21
   2 H(+) + 5-amino-1-(5-phosphonato-D-ribosyl)imidazole-4-carboxylate <=> CO(2) + 5-amino-1-(5-phosphonato-D-ribosyl)imidazol-3-ium  (intracellular)
   Genes: MetaCyc_GJXF_3734_MONOMER or MetaCyc_GJXF_3735_MONOMER

19. Urea amidohydrolase, EC 3.5.1.5
   2 H(+) + urea + H2O <=> CO(2) + 2 NH4(+)  (intracellular)
   Genes: ABAYE2776 or ABAYE2777 or ABAYE2778 or MetaCyc_GJXF_2675_MONOMER or MetaCyc_GJXF_2676_MONOMER or MetaCyc_GJXF_2677_MONOMER

20. (S)-ureidoglycolate amidohydrolase (decarboxylating), EC 3.5.3.19
   2 H(+) + H2O + (-)-ureidoglycolate <=> CO(2) + 2 NH4(+) + glyoxylate  (intracellular)
   Genes: ABAYE0127 or MetaCyc_GJXF_126_MONOMER

21. 2-oxo-4-hydroxy-4-carboxy-5-ureidoimidazoline decarboxylase, EC 4.1.1.-, 4.1.1.n1
   H(+) + 5-hydroxy-2-oxo-4-ureido-2,5-dihydro-1H-imidazole-5-carboxylate <=> CO(2) + Allantoin  (intracellular)
   Genes: ABAYE0133 or MetaCyc_GJXF_132_MONOMER

22. Allantoin amidohydrolase, EC 3.5.2.5
   H2O + Allantoin <=> H(+) + allantoate  (intracellular)
   Genes: ABAYE0134 or MetaCyc_GJXF_2480_MONOMER

23. Allantoate amidinohydrolase, EC 3.5.3.4
   H2O + allantoate <=> urea + (-)-ureidoglycolate  (intracellular)
   Genes: ABAYE0128 or MetaCyc_GJXF_127_MONOMER

24. (S)(+)-Allantoin racemase, EC 5.1.99.3
   Allantoin <=> Allantoin  (intracellular)
   Genes: ABAYE2208

25. ATP:carbamate phosphotransferase, EC 2.7.2.2
   2 H(+) + carbamoyl phosphate(2-) + ADP <=> CO(2) + NH4(+) + ATP  (intracellular)

26. Deoxyadenosine aminohydrolase, EC 3.5.4.17, 3.5.4.4
   H(+) + H2O + 2'-deoxyadenosine <=> NH4(+) + 2'-deoxyinosine  (intracellular)
   Genes: ABAYE2601 or ABAYE3101

27. Adenosine aminohydrolase, EC 3.5.4.4
   H(+) + H2O + adenosine <=> NH4(+) + inosine  (intracellular)
   Genes: ABAYE2601 or ABAYE3101 or MetaCyc_GJXF_2503_MONOMER or MetaCyc_GJXF_2990_MONOMER

28. Inosine 5'-monophosphate phosphohydrolase, EC 3.1.3.1, 3.1.3.31, 3.1.3.5
   inosine + phosphate <=> IMP(2-) + H2O  (intracellular)
   Genes: ABAYE1047 or ABAYE1886

29. IMP:NAD+ oxidoreductase, EC 1.1.1.205
   H(+) + NADH(2-) + 5'-xanthylate(2-) <=> IMP(2-) + H2O + NAD(+)  (intracellular)
   Genes: ABAYE0166 or MetaCyc_GJXF_164_MONOMER

30. IMP:diphosphate phospho-D-ribosyltransferase, EC 2.4.2.8
   hypoxanthine + 5-phosphoribosyl diphosphate <=> diphosphate(3-) + IMP(2-)  (intracellular)
   Genes: ABAYE3887 or MetaCyc_GJXF_3745_MONOMER

31. Inosine 5'-triphosphate pyrophosphohydrolase, EC 3.6.1.-, 3.6.1.19, 3.6.1.8
   H2O + ITP(3-) <=> H(+) + diphosphate(3-) + IMP(2-)  (intracellular)
   Genes: ABAYE3296

32. IMP 1,2-hydrolase (decyclizing), EC 2.1.2.3, 3.5.4.10
   IMP(2-) + H2O <=> 5-formamido-1-(5-phospho-D-ribosyl)imidazole-4-carboxamide(2-)  (intracellular)
   Genes: ABAYE1367 or MetaCyc_GJXF_1340_MONOMER

33. 10-Formyltetrahydrofolate:5'-phosphoribosyl-5-amino-4-imidazolecarboxamide formyltransferase, EC 2.1.2.3
   10-formyltetrahydrofolate(2-) + 5-amino-1-(5-phospho-D-ribosyl)imidazole-4-carboxamide(2-) <=> 5-formamido-1-(5-phospho-D-ribosyl)imidazole-4-carboxamide(2-) + (6S)-5,6,7,8-tetrahydrofolate  (intracellular)
   Genes: ABAYE1367 or ABAYE0888 or ABAYE2179 or MetaCyc_GJXF_1340_MONOMER

34. 5-formaminoimidazole-4-carboxamide-1-beta-D-ribofuranosyl 5'-monophosphate synthetase, EC 6.3.4.-
   ATP + 5-amino-1-(5-phospho-D-ribosyl)imidazole-4-carboxamide(2-) + formate <=> 5-formamido-1-(5-phospho-D-ribosyl)imidazole-4-carboxamide(2-) + ADP + phosphate  (intracellular)
   Genes: ABAYE1367

35. 10-Formyltetrahydrofolate:5'-phosphoribosylglycinamide formyltransferase, EC 2.1.2.2
   H(+) + N(2)-formyl-N(1)-(5-phospho-D-ribosyl)glycinamide(2-) + (6S)-5,6,7,8-tetrahydrofolate <=> 10-formyltetrahydrofolate(2-) + N(1)-(5-phospho-D-ribosyl)glycinamide(1-)  (intracellular)
   Genes: ABAYE0888 or ABAYE2179 or ABAYE1367 or MetaCyc_GJXF_885_MONOMER

36. 5-Phospho-D-ribosylamine:glycine ligase (ADP-forming), EC 6.3.4.13
   H(+) + N(1)-(5-phospho-D-ribosyl)glycinamide(1-) + ADP + phosphate <=> glycine + ATP + 5-phosphonato-D-ribosylaminium(1-)  (intracellular)
   Genes: ABAYE1366 or MetaCyc_GJXF_1339_MONOMER

37. ATP:polynucleotide adenylyltransferase, EC 2.7.7.19, 2.7.7.48, 2.7.7.6
   ATP + A 3'-phosphopolynucleotide <=> diphosphate(3-) + A 3'-phosphopolynucleotide  (intracellular)
   Genes: ABAYE0311 or ABAYE0433 or ABAYE3488 or ABAYE3489

38. polyribonucleotide:phosphate adenylyltransferase, EC 2.7.7.8
   A 3'-phosphopolynucleotide + phosphate <=> A 3'-phosphopolynucleotide + ADP  (intracellular)
   Genes: ABAYE3414

39. polyribonucleotide:phosphate guanylyltransferase, EC 2.7.7.8
   A 3'-phosphopolynucleotide + phosphate <=> GDP(2-) + A 3'-phosphopolynucleotide  (intracellular)
   Genes: ABAYE3414

40. GTP:RNA guanylyltransferase (DNA-directed), EC 2.7.7.48, 2.7.7.6
   A 3'-phosphopolynucleotide + GTP <=> diphosphate(3-) + A 3'-phosphopolynucleotide  (intracellular)
   Genes: ABAYE0311 or ABAYE0433 or ABAYE3488 or ABAYE3489

41. Deoxyadenosine 5'-triphosphate:DNA deoxynucleotidyltransferase (DNA-directed), EC 2.7.7.7
   diphosphate(3-) + DNA <=> dATP + DNA  (intracellular)
   Genes: ABAYE0002 or ABAYE1519 or ABAYE2075 or ABAYE2189 or ABAYE2664 or ABAYE3149 or ABAYE3246 or ABAYE3541

42. ATP:dADP phosphotransferase, EC 2.7.4.6
   ATP + dADP <=> dATP + ADP  (intracellular)
   Genes: ABAYE3267 or MetaCyc_GJXF_3153_MONOMER

43. dATP:pyruvate 2-O-phosphotransferase, EC 2.7.1.40
   pyruvate + dATP <=> H(+) + dADP + phosphoenolpyruvate  (intracellular)
   Genes: ABAYE3267

44. 2'-Deoxyadenosine 5'-diphosphate:oxidized-thioredoxin 2'-oxidoreductase, EC 1.17.4.1
   thioredoxin + ADP <=> thioredoxin disulfide + H2O + dADP  (intracellular)
   Genes: ABAYE3065 or ABAYE3067

45. ATP:dAMP phosphotransferase, EC 2.7.4.11, 2.7.4.3
   dADP + ADP <=> ATP + dAMP  (intracellular)
   Genes: ABAYE2767

46. 2'-Deoxyadenosine 5'-monophosphate phosphohydrolase, EC 3.1.3.5
   H2O + dAMP <=> 2'-deoxyadenosine + phosphate  (intracellular)
   Genes: ABAYE1047 or ABAYE1886

47. ATP:deoxyadenosine 5'-phosphotransferase, EC 2.7.1.74, 2.7.1.76
   H(+) + dAMP + ADP <=> ATP + 2'-deoxyadenosine  (intracellular)
   Genes: ABAYE1047 or ABAYE1886

48. ATP:pyruvate 2-O-phosphotransferase, EC 2.7.1.40
   pyruvate + ATP <=> H(+) + ADP + phosphoenolpyruvate  (intracellular)
   Genes: ABAYE3267 or ABAYE1391

49. GTP:pyruvate 2-O-phosphotransferase, EC 2.7.1.40
   H(+) + pyruvate + GTP <=> H(+) + GDP(2-) + phosphoenolpyruvate  (intracellular)
   Genes: ABAYE3267

50. ATP:GMP phosphotransferase, EC 2.7.4.8
   H(+) + GMP(3-) + ATP <=> GDP(2-) + ADP  (intracellular)
   Genes: ABAYE0312 or MetaCyc_GJXF_312_MONOMER

51. guanosine-3',5'-bis(diphosphate) 3'-diphosphohydrolase, EC 3.1.7.2
   H(+) + guanosine 3',5'-bis(diphosphate) + H2O <=> diphosphate(3-) + GDP(2-)  (intracellular)
   Genes: ABAYE0310 or MetaCyc_GJXF_310_MONOMER

52. ATP:GDP phosphotransferase, EC 2.7.4.6, 2.7.4.8
   H(+) + GTP + ADP <=> ATP + GDP(2-)  (intracellular)
   Genes: ABAYE3267

53. GTP phosphohydrolase, EC 3.6.1.15, 3.6.1.3, 3.6.1.5, 3.6.5.-, 3.6.5.1, 3.6.5.2, 3.6.5.3, 3.6.5.4, 3.6.5.5, 3.6.5.6, 3.6.5.n1
   H(+) + H2O + GTP <=> H(+) + GDP(2-) + phosphate  (intracellular)
   Genes: MetaCyc_GJXF_956_MONOMER

54. Xanthosine-5'-phosphate:ammonia ligase (AMP-forming), EC 6.3.4.1, 6.3.5.2
   2 H(+) + diphosphate(3-) + GMP(3-) + AMP <=> NH4(+) + 5'-xanthylate(2-) + ATP  (intracellular)
   Genes: ABAYE1456 or ABAYE3740 or MetaCyc_GJXF_3604_MONOMER

55. Guanine aminohydrolase, EC 3.5.4.3
   H(+) + H2O + guanine <=> NH4(+) + 9H-xanthine  (intracellular)
   Genes: ABAYE2396 or ABAYE3885 or MetaCyc_GJXF_2308_MONOMER or MetaCyc_GJXF_3744_MONOMER

56. XMP:pyrophosphate phosphoribosyltransferase, EC 2.4.2.22, 2.4.2.8
   9H-xanthine + 5-phosphoribosyl diphosphate <=> diphosphate(3-) + 5'-xanthylate(2-)  (intracellular)
   Genes: ABAYE3887 or ABAYE0456 or MetaCyc_GJXF_455_MONOMER

57. GMP:diphosphate 5-phospho-alpha-D-ribosyltransferase, EC 2.4.2.22, 2.4.2.7, 2.4.2.8
   guanine + 5-phosphoribosyl diphosphate <=> diphosphate(3-) + GMP(3-)  (intracellular)
   Genes: ABAYE3887 or ABAYE0456 or MetaCyc_GJXF_3745_MONOMER

58. Guanosine 5'-monophosphate phosphohydrolase, EC 3.1.3.1, 3.1.3.2, 3.1.3.25, 3.1.3.31, 3.1.3.5, 3.1.3.6, 3.6.1.11
   guanosine + phosphate <=> GMP(3-) + H2O  (intracellular)
   Genes: ABAYE1047 or ABAYE1886 or MetaCyc_GJXF_1030_MONOMER

59. GTP diphosphohydrolase (diphosphate-forming), EC 3.5.4.25, 3.6.1.19, 3.6.1.55, 3.6.1.8, 3.6.1.9
   H2O + GTP <=> H(+) + diphosphate(3-) + GMP(3-)  (intracellular)
   Genes: ABAYE3296

60. Deoxyguanosine 5'-triphosphate:DNA deoxynucleotidyltransferase (DNA-directed), EC 2.7.7.7
   diphosphate(3-) + DNA <=> dGTP(3-) + DNA  (intracellular)
   Genes: ABAYE0002 or ABAYE1519 or ABAYE2075 or ABAYE2189 or ABAYE2664 or ABAYE3149 or ABAYE3246 or ABAYE3541

61. ATP:dGDP phosphotransferase, EC 2.7.4.6
   H(+) + ATP + dGDP <=> dGTP(3-) + ADP  (intracellular)
   Genes: ABAYE3267 or MetaCyc_GJXF_3153_MONOMER

62. dGTP:pyruvate 2-O-phosphotransferase, EC 2.7.1.40
   pyruvate + dGTP(3-) <=> H(+) + dGDP + phosphoenolpyruvate  (intracellular)
   Genes: ABAYE3267

63. ATP:sulfate adenylyltransferase, EC 2.7.7.4
   H(+) + ATP + sulfate <=> diphosphate(3-) + adenosine 5'-phosphosulfate  (intracellular)
   Genes: ABAYE2790 or ABAYE2791 or MetaCyc_GJXF_2687_MONOMER or MetaCyc_GJXF_2688_MONOMER

64. ATP:adenylylsulfate 3'-phosphotransferase, EC 2.7.1.25
   H(+) + 3'-phosphoadenosine-5'-phosphosulfate + ADP <=> adenosine 5'-phosphosulfate + ATP  (intracellular)
   Genes: ABAYE2037 or MetaCyc_GJXF_2687_MONOMER

65. XTP pyrophosphohydrolase, EC 3.6.1.-, 3.6.1.19
   H(+) + diphosphate(3-) + 5'-xanthylate(2-) <=> XTP(3-) + H2O  (intracellular)
   Genes: ABAYE3296

66. 2'-Deoxyinosine-5'-triphosphate pyrophosphohydrolase, EC 3.6.1.-, 3.6.1.19
   dITP + H2O <=> H(+) + diphosphate(3-) + dIMP  (intracellular)
   Genes: ABAYE3296

67. AMP:diphosphate phospho-D-ribosyltransferase, EC 2.4.2.7, 2.4.2.8
   adenine + 5-phosphoribosyl diphosphate <=> diphosphate(3-) + AMP  (intracellular)

68. Xanthosine 5'-phosphate phosphohydrolase, EC 3.1.3.5
   H2O + 5'-xanthylate(2-) <=> xanthosine + phosphate  (intracellular)
   Genes: ABAYE1047 or ABAYE1886

69. Xanthosine:orthophosphate ribosyltransferase, EC 2.4.2.-, 2.4.2.1
   9H-xanthine + alpha-D-ribose 1-phosphate(2-) <=> xanthosine + phosphate  (intracellular)

70. hypoxanthine:NAD+ oxidoreductase, EC 1.1.1.204, 1.17.1.4
   H2O + hypoxanthine + NAD(+) <=> H(+) + NADH(2-) + 9H-xanthine  (intracellular)
   Genes: ABAYE1114 or ABAYE1115 or MetaCyc_GJXF_1093_MONOMER or MetaCyc_GJXF_1094_MONOMER or MetaCyc_GJXF_1095_MONOMER

71. xanthine:NAD+ oxidoreductase, EC 1.1.1.204, 1.17.1.4
   H(+) + NADH(2-) + 7,9-dihydro-1H-purine-2,6,8(3H)-trione <=> 9H-xanthine + H2O + NAD(+)  (intracellular)
   Genes: ABAYE1114 or ABAYE1115

72. urate,NADH:oxygen oxidoreductase (5-hydroxyisourate forming), EC 1.14.13.113
   H(+) + NADH(2-) + dioxygen + 7,9-dihydro-1H-purine-2,6,8(3H)-trione <=> 5-hydroxyisouric acid + H2O + NAD(+)  (intracellular)
   Genes: ABAYE0129

73. 5-hydroxyisourate amidohydrolase, EC 3.5.2.17
   H(+) + 5-hydroxy-2-oxo-4-ureido-2,5-dihydro-1H-imidazole-5-carboxylate <=> 5-hydroxyisouric acid + H2O  (intracellular)
   Genes: ABAYE0132 or ABAYE1338 or MetaCyc_GJXF_131_MONOMER

74. Urate:oxygen oxidoreductase, EC 1.7.3.3
   H2O + dioxygen + 7,9-dihydro-1H-purine-2,6,8(3H)-trione <=> 5-hydroxyisouric acid + hydrogen peroxide  (intracellular)
   Genes: ABAYE0129

75. Hypoxanthine:oxygen oxidoreductase, EC 1.17.1.4, 1.17.3.2, 1.2.3.11
   H2O + hypoxanthine + dioxygen <=> 9H-xanthine + hydrogen peroxide  (intracellular)
   Genes: ABAYE1114 or ABAYE1115

76. Xanthine:oxygen oxidoreductase, EC 1.17.3.2
   hydrogen peroxide + 7,9-dihydro-1H-purine-2,6,8(3H)-trione <=> 9H-xanthine + H2O + dioxygen  (intracellular)
   Genes: ABAYE1114 or ABAYE1115

77. inosine:phosphate alpha-D-ribosyltransferase, EC 2.4.2.1, 2.4.2.15, 2.4.2.44
   hypoxanthine + alpha-D-ribose 1-phosphate(2-) <=> inosine + phosphate  (intracellular)

78. 1-(5'-Phosphoribosyl)-5-amino-4-(N-succinocarboxamide)-imidazole AMP-lyase, EC 4.3.2.2
   (2S)-2-[5-amino-1-(5-O-phosphonato-beta-D-ribosyl)imidazole-4-carboxamido]succinate <=> 5-amino-1-(5-phospho-D-ribosyl)imidazole-4-carboxamide(2-) + fumarate(2-)  (intracellular)
   Genes: ABAYE1039 or MetaCyc_GJXF_1022_MONOMER

79. 1-(5-Phosphoribosyl)-5-amino-4-carboxyimidazole:L-aspartate ligase (ADP-forming), EC 6.3.2.6
   H(+) + (2S)-2-[5-amino-1-(5-O-phosphonato-beta-D-ribosyl)imidazole-4-carboxamido]succinate + ADP + phosphate <=> ATP + L-aspartate(1-) + 5-amino-1-(5-phosphonato-D-ribosyl)imidazole-4-carboxylate  (intracellular)
   Genes: ABAYE0056 or MetaCyc_GJXF_58_MONOMER

80. 5-carboxyamino-1-(5-phospho-D-ribosyl)imidazole carboxymutase, EC 5.4.99.18
   5-amino-1-(5-phosphonato-D-ribosyl)imidazole-4-carboxylate <=> 5-carboxylatoamino-1-(5-O-phosphonato-D-ribosyl)imidazole(3-)  (intracellular)
   Genes: ABAYE3872 or MetaCyc_GJXF_3735_MONOMER

81. ATP:ADP phosphatransferase, EC 2.4.2.12, 2.7.4.6, 3.6.4.10
   ATP + ADP <=> ATP + ADP  (intracellular)
   Genes: ABAYE3267

82. ATP:AMP phosphotransferase, EC 2.7.4.3
   AMP + ATP <=> 2 ADP  (intracellular)
   Genes: ABAYE2767 or MetaCyc_GJXF_2666_MONOMER

83. ATP:IDP phosphotransferase, EC 2.7.4.6
   H(+) + ATP + IDP <=> ITP(3-) + ADP  (intracellular)
   Genes: ABAYE3267

84. guanosine 3'-diphosphate 5'-triphosphate 5'-phosphohydrolase, EC 3.6.1.11, 3.6.1.40
   2 H(+) + guanosine 3',5'-bis(diphosphate) + phosphate <=> H(+) + guanosine 3'-diphosphate 5'-triphosphate + H2O  (intracellular)
   Genes: ABAYE3154 or MetaCyc_GJXF_3048_MONOMER

85. ATP:GTP 3'-diphosphotransferase, EC 2.7.6.5
   H(+) + AMP + guanosine 3'-diphosphate 5'-triphosphate <=> ATP + GTP  (intracellular)
   Genes: ABAYE3181 or MetaCyc_GJXF_3075_MONOMER

86. P1,P4-bis(5'-adenosyl)-tetraphosphate nucleotidebisphosphohydrolase, EC 3.6.1.41
   2 H(+) + 2 ADP <=> P(1),P(4)-bis(5'-adenosyl) tetraphosphate(4-) + H2O  (intracellular)
   Genes: ABAYE0491 or MetaCyc_GJXF_493_MONOMER

87. ATP:dIDP phosphotransferase, EC 2.7.4.6
   dIDP + ATP <=> dITP + ADP  (intracellular)
   Genes: ABAYE3267

88. ATP:adenosine 5'-phosphotransferase, EC 2.7.1.20, 2.7.1.74
   H(+) + AMP + ADP <=> adenosine + ATP  (intracellular)
   Genes: ABAYE1047 or ABAYE1886

89. Adenosine 5'-monophosphate phosphohydrolase, EC 3.1.3.1, 3.1.3.2, 3.1.3.31, 3.1.3.5, 3.1.3.6, 3.6.1.11, 3.6.1.5, 3.6.1.9
   adenosine + phosphate <=> AMP + H2O  (intracellular)
   Genes: ABAYE1047 or ABAYE1886 or MetaCyc_GJXF_1030_MONOMER

90. Adenosine:phosphate alpha-D-ribosyltransferase, EC 2.4.2.1, 2.4.2.28
   adenosine + phosphate <=> adenine + alpha-D-ribose 1-phosphate(2-)  (intracellular)

91. guanosine:phosphate alpha-D-ribosyltransferase, EC 2.4.2.1, 2.4.2.15
   guanine + alpha-D-ribose 1-phosphate(2-) <=> guanosine + phosphate  (intracellular)

92. ATP phosphohydrolase, EC 3.6.3.6
   H2O + ATP <=> H(+) + ADP + phosphate  (intracellular)
   Genes: MetaCyc_GJXF_1990_MONOMER or MetaCyc_GJXF_3823_MONOMER or MetaCyc_GJXF_3309_MONOMER

93. adenosine 3',5'-phosphate 5'-nucleotidohydrolase, EC 3.1.4.17, 3.1.4.53
   H2O + 3',5'-cyclic AMP(1-) <=> H(+) + AMP  (intracellular)
   Genes: MetaCyc_GJXF_3404_MONOMER

Subsystem: Purine metabolism